Metabolic pathways - Novosphingobium sp. THN1 (part 6 of 8)
KEGG pathway not01100
Organism: Novosphingobium sp. THN1 (Prokaryotes > Bacteria > Alphaproteobacteria > Novosphingobium)
Genes are placed on KEGG's reference pathway by orthology. The organism may not use every step.
Only part of this genome's gene assignments is listed here.

Further reactions:
- Retinol <=> Retinal. Retinol + NAD+ <=> Retinal + NADH + H+ (R02124, EC 1.1.1.1). Catalysed by S-(hydroxymethyl)glutathione dehydrogenase / alcohol dehydrogenase: C7W88_01120, C7W88_08600, C7W88_20705.
- Links beta-Carotene and Zeaxanthin. beta-Carotene + 4 Reduced ferredoxin + 2 H+ + 2 Oxygen <=> Zeaxanthin + 4 Oxidized ferredoxin + 2 H2O (R09747, EC 1.14.15.24). Catalysed by beta-carotene 3-hydroxylase: C7W88_09990.
- CoA <=> Acyl-carrier protein. CoA + Apo-[acyl-carrier protein] <=> Adenosine 3',5'-bisphosphate + Acyl-carrier protein (R01625, EC 2.7.8.7). Catalysed by holo-[acyl-carrier protein] synthase: C7W88_01540.
- Pantetheine 4'-phosphate <=> Dephospho-CoA. Dephospho-CoA + H2O <=> Pantetheine 4'-phosphate + AMP (R03036, EC 3.6.1.9). Catalysed by nucleoside triphosphate diphosphatase: C7W88_13345.
- Acetoacetyl-CoA <=> Acetoacetate. Succinyl-CoA + Acetoacetate <=> Succinate + Acetoacetyl-CoA (R00410, EC 2.8.3.5). Catalysed by 3-oxoacid CoA-transferase subunit A: C7W88_03540; 3-oxoacid CoA-transferase subunit B: C7W88_03530.
- Acetoacetyl-CoA <=> (S)-3-Hydroxybutanoyl-CoA. (S)-3-Hydroxybutanoyl-CoA + NADP+ <=> Acetoacetyl-CoA + NADPH + H+ (R01976, EC 1.1.1.157). Catalysed by 3-hydroxybutyryl-CoA dehydrogenase: C7W88_06445.
- (R)-3-Hydroxybutanoyl-CoA <=> Poly-beta-hydroxybutyrate. n (R)-3-Hydroxybutanoyl-CoA <=> Poly-beta-hydroxybutyrate + n CoA (R04254, EC 2.3.1.304). Catalysed by poly[(R)-3-hydroxyalkanoate] polymerase subunit PhaC: C7W88_03660.
- Poly-beta-hydroxybutyrate <=> (R)-3-((R)-3-Hydroxybutanoyloxy)butanoate. Poly-beta-hydroxybutyrate + H2O <=> Poly[(R)-3-hydroxybutanoate]x + (R)-3-((R)-3-Hydroxybutanoyloxy)butanoate (R05118, EC 3.1.1.75). Catalysed by poly(3-hydroxybutyrate) depolymerase: C7W88_03925.
- Episterol <=> 5,7,24(28)-Ergostatrienol. Episterol + 2 Ferrocytochrome b5 + Oxygen + 2 H+ <=> 5,7,24(28)-Ergostatrienol + 2 Ferricytochrome b5 + 2 H2O (R07505). Catalysed by Delta7-sterol 5-desaturase: C7W88_04915.
- Methylmalonate <=> (R)-Methylmalonyl-CoA. Methylmalonate + CoA + ATP <=> (R)-Methylmalonyl-CoA + AMP + Diphosphate (R03383, EC 6.2.1.-). Catalysed by malonyl-CoA/methylmalonyl-CoA synthetase: C7W88_21010.
- Propanoyl-CoA <=> Enzyme N6-(S-propyldihydrolipoyl)lysine. Propanoyl-CoA + Enzyme N6-(dihydrolipoyl)lysine <=> CoA + Enzyme N6-(S-propyldihydrolipoyl)lysine (R10998, EC 2.3.1.168). Catalysed by 2-oxoisovalerate dehydrogenase E2 component (dihydrolipoyl transacylase): C7W88_18080.
- 2,5-Dichloro-4-oxohex-2-enedioate <=> 2,5-Dichloro-carboxymethylenebut-2-en-4-olide. 2,5-Dichloro-carboxymethylenebut-2-en-4-olide + H2O <=> 2,5-Dichloro-4-oxohex-2-enedioate (R06835, EC 3.1.1.45). Catalysed by carboxymethylenebutenolidase: C7W88_02970, C7W88_05425.
- L-Glutamate <=> L-Glutamine. L-Glutamine + H2O <=> L-Glutamate + Ammonia (R00256, EC 6.3.5.5). Catalysed by carbamoyl-phosphate synthase large subunit: C7W88_14120; carbamoyl-phosphate synthase small subunit: C7W88_14130.
- L-Glutamate <=> D-Glutamate (R00260, EC 5.1.1.3). Catalysed by glutamate racemase: C7W88_11800.
- 2-Oxoglutarate <=> L-Glutamate. 2 L-Glutamate + NADP+ <=> L-Glutamine + 2-Oxoglutarate + NADPH + H+ (R00114, EC 1.4.1.13). Catalysed by glutamate synthase (NADPH) large chain: C7W88_03895; glutamate synthase (NADPH) small chain: gltD.
- 2-Oxoglutarate <=> L-Glutamate. L-Glutamate + NAD+ + H2O <=> 2-Oxoglutarate + Ammonia + NADH + H+ (R00243, EC 1.4.1.2). Catalysed by glutamate dehydrogenase: C7W88_05045.
- Glyoxylate <=> Glycolate. Glycolate + NADP+ <=> Glyoxylate + NADPH + H+ (R00465, EC 1.1.1.79). Catalysed by glyoxylate/hydroxypyruvate reductase: C7W88_20040.
- (4R)-4-Hydroxy-2-oxoglutarate <=> L-erythro-4-Hydroxyglutamate. L-erythro-4-Hydroxyglutamate + 2-Oxoglutarate <=> (4R)-4-Hydroxy-2-oxoglutarate + L-Glutamate (R05052, EC 2.6.1.1). Catalysed by aspartate aminotransferase: C7W88_03455.
- Glyoxylate <=> Glycolate. Glycolate + Acceptor <=> Glyoxylate + Reduced acceptor (R00476, EC 1.1.99.14). Catalysed by glycolate dehydrogenase FAD-linked subunit: C7W88_18950.
- Hydroxypyruvate <=> 2-Hydroxy-3-oxopropanoate (R01394, EC 5.3.1.22). Catalysed by hydroxypyruvate isomerase: C7W88_18755, C7W88_18810.
- Glycine <=> L-Threonine. L-Threonine <=> Glycine + Acetaldehyde (R00751, EC 4.1.2.48). Catalysed by threonine aldolase: C7W88_04110.
- L-Aspartate <=> D-Aspartate (R00491, EC 5.1.1.13). Catalysed by aspartate racemase: C7W88_12080.
- Pyruvate <=> (S)-Lactate. (S)-Lactate + 2 Ferricytochrome c <=> Pyruvate + 2 Ferrocytochrome c + 2 H+ (R00196, EC 1.1.2.3). Catalysed by L-lactate dehydrogenase (cytochrome): C7W88_00860.
- Acetate <=> Acetyl-CoA. ATP + Acetate + CoA <=> ADP + Acetyl-CoA + Orthophosphate (R00229, EC 6.2.1.13). Catalysed by acetate---CoA ligase (ADP-forming): C7W88_03185.
- Acetate <=> Acetyl adenylate. ATP + Acetate <=> Diphosphate + Acetyl adenylate (R00316, EC 6.2.1.1). Catalysed by acetyl-CoA synthetase: acs.
- Acetyl adenylate <=> Acetyl-CoA. Acetyl adenylate + CoA <=> AMP + Acetyl-CoA (R00236, EC 6.2.1.1). Catalysed by acetyl-CoA synthetase: acs.
- Acetaldehyde <=> Acetate. Acetaldehyde + NAD+ + H2O <=> Acetate + NADH + H+ (R00710, EC 1.2.1.3). Catalysed by aldehyde dehydrogenase (NAD+): C7W88_02945, C7W88_09635, C7W88_15340, C7W88_20095.
- Acetaldehyde <=> Acetate. Acetaldehyde + NADP+ + H2O <=> Acetate + NADPH + H+ (R00711, EC 1.2.1.-). Catalysed by aldehyde dehydrogenase: C7W88_19400.
- alpha-D-Ribose 1,2-cyclic phosphate 5-phosphate <=> D-Ribose 1,5-bisphosphate. alpha-D-Ribose 1,2-cyclic phosphate 5-phosphate + H2O <=> D-Ribose 1,5-bisphosphate (R10205, EC 3.1.4.55). Catalysed by phosphoribosyl 1,2-cyclic phosphate phosphodiesterase: C7W88_13340.
- Pyruvate <=> (R)-Lactate. (R)-Lactate + 2 Ferricytochrome c <=> Pyruvate + 2 Ferrocytochrome c + 2 H+ (R00197, EC 1.1.2.4). Catalysed by D-lactate dehydrogenase (cytochrome): C7W88_08295.
- Pyruvate <=> L-Cysteine. L-Cysteine + H2O <=> Hydrogen sulfide + Pyruvate + Ammonia (R00782, EC 4.4.1.13). Catalysed by cysteine-S-conjugate beta-lyase: metC.
- L-Cystine <=> Thiocysteine. L-Cystine + H2O <=> Pyruvate + Ammonia + Thiocysteine (R02408, EC 4.4.1.13). Catalysed by cysteine-S-conjugate beta-lyase: metC.
- L-Cysteate <=> 3-Sulfopyruvate. L-Cysteate + 2-Oxoglutarate <=> 3-Sulfopyruvate + L-Glutamate (R02433, EC 2.6.1.1). Catalysed by aspartate aminotransferase: C7W88_03455.
- D-Alanine <=> D-Alanyl-D-alanine. ATP + 2 D-Alanine <=> ADP + Orthophosphate + D-Alanyl-D-alanine (R01150, EC 6.3.2.4). Catalysed by D-alanine-D-alanine ligase: C7W88_09810.
- Pyruvate <=> Mercaptopyruvate. Mercaptopyruvate + Thioredoxin <=> Hydrogen sulfide + Pyruvate + Thioredoxin disulfide (R03105, EC 2.8.1.2). Catalysed by thiosulfate/3-mercaptopyruvate sulfurtransferase: C7W88_15150.
- 3-Sulfinylpyruvate <=> 3-Sulfino-L-alanine. 3-Sulfino-L-alanine + 2-Oxoglutarate <=> 3-Sulfinylpyruvate + L-Glutamate (R02619, EC 2.6.1.1). Catalysed by aspartate aminotransferase: C7W88_03455.
- L-Cysteine + [Enzyme]-cysteine <=> [Enzyme]-S-sulfanylcysteine. [Enzyme]-cysteine + L-Cysteine <=> [Enzyme]-S-sulfanylcysteine + L-Alanine (R07460, EC 2.8.1.7). Catalysed by cysteine desulfurase: C7W88_02165.
- Mercaptopyruvate <=> L-Cysteine. L-Cysteine + 2-Oxoglutarate <=> Mercaptopyruvate + Glutamate (R00896, EC 2.6.1.1). Catalysed by aspartate aminotransferase: C7W88_03455.
- Phosphoenolpyruvate <=> Pyruvate. Nucleoside triphosphate + Pyruvate <=> NDP + Phosphoenolpyruvate (R02320, EC 2.7.1.40). Catalysed by pyruvate kinase: pyk.
- Oxaloacetate <=> Pyruvate. Oxaloacetate + 2 Sodium cation <=> Pyruvate + CO2 + 2 Sodium cation (R12212, EC 7.2.4.2). Catalysed by oxaloacetate decarboxylase (Na+ extruding) subunit alpha: C7W88_12170.
- Glyoxylate <=> Glycolate. Glycolate + NAD+ <=> Glyoxylate + NADH + H+ (R00717, EC 1.1.1.26). Catalysed by glyoxylate reductase: C7W88_14520.
- 2-Oxoglutarate <=> Succinyl-CoA. 2-Oxoglutarate + CoA + NAD+ <=> Succinyl-CoA + CO2 + NADH + H+ (R08549, EC 1.2.1.105). Catalysed by 2-oxoglutarate dehydrogenase E1 component: sucA; dihydrolipoyl dehydrogenase: lpdA; 2-oxoglutarate dehydrogenase E2 component (dihydrolipoamide succinyltransferase): C7W88_10060.
- Lanosterol <=> 4,4-Dimethyl-5alpha-cholesta-8,14,24-trien-3beta-ol. Lanosterol + 6 Reduced ferredoxin + 6 H+ + 3 Oxygen <=> 4,4-Dimethyl-5alpha-cholesta-8,14,24-trien-3beta-ol + Formate + 6 Oxidized ferredoxin + 4 H2O (R12323, EC 1.14.15.36). Catalysed by sterol 14alpha-demethylase: C7W88_20465.
- 4-Hydroxybutanoic acid <=> Succinate semialdehyde. 4-Hydroxybutanoic acid + NAD+ <=> Succinate semialdehyde + NADH + H+ (R01644, EC 1.1.1.61). Catalysed by 4-hydroxybutyrate dehydrogenase / sulfolactaldehyde 3-reductase: C7W88_20575.
- 2-Methylpropanoyl-CoA <=> 2-Methylprop-2-enoyl-CoA. 2-Methylpropanoyl-CoA + Acceptor <=> 2-Methylprop-2-enoyl-CoA + Reduced acceptor (R02661, EC 1.3.8.7). Catalysed by acyl-CoA dehydrogenase: C7W88_01115, C7W88_06735, C7W88_08765, C7W88_11350.
- 2-Methylprop-2-enoyl-CoA <=> (S)-3-Hydroxyisobutyryl-CoA. 2-Methylprop-2-enoyl-CoA + H2O <=> (S)-3-Hydroxyisobutyryl-CoA (R04224, EC 4.2.1.17). Catalysed by enoyl-CoA hydratase: C7W88_08530.
- (S)-3-Hydroxyisobutyrate <=> (S)-Methylmalonate semialdehyde. (S)-3-Hydroxyisobutyrate + NAD+ <=> (S)-Methylmalonate semialdehyde + NADH + H+ (R05066, EC 1.1.1.31). Catalysed by 3-hydroxyisobutyrate dehydrogenase: mmsB (C7W88_08535), C7W88_09605.
- (S)-Methylmalonate semialdehyde <=> Propanoyl-CoA. (S)-Methylmalonate semialdehyde + CoA + NAD+ <=> Propanoyl-CoA + CO2 + NADH + H+ (R00935, EC 1.2.1.27). Catalysed by malonate-semialdehyde dehydrogenase (acetylating) / methylmalonate-semialdehyde dehydrogenase: mmsA.
- (S)-Methylmalonate semialdehyde <=> Methylmalonate. (S)-Methylmalonate semialdehyde + NAD+ + H2O <=> Methylmalonate + NADH + H+ (R03869, EC 1.2.1.3). Catalysed by aldehyde dehydrogenase (NAD+): C7W88_02945, C7W88_09635, C7W88_15340, C7W88_20095.
- 2-Methylpropanoyl-CoA <=> [Dihydrolipoyllysine-residue (2-methylpropanoyl)transferase] S-(2-methylpropanoyl)dihydrolipoyllysine. 2-Methylpropanoyl-CoA + Enzyme N6-(dihydrolipoyl)lysine <=> CoA + [Dihydrolipoyllysine-residue (2-methylpropanoyl)transferase] S-(2-methylpropanoyl)dihydrolipoyllysine (R02662, EC 2.3.1.168). Catalysed by 2-oxoisovalerate dehydrogenase E2 component (dihydrolipoyl transacylase): C7W88_18080.
- D-Phenylalanine <=> Phenylpyruvate. D-Phenylalanine + H2O + Quinone <=> Phenylpyruvate + Ammonia + Hydroquinone (R01374, EC 1.4.5.1). Catalysed by D-amino-acid dehydrogenase: C7W88_15995.
- Phenylpyruvate <=> 2-Hydroxyphenylacetate. Phenylpyruvate + Oxygen <=> 2-Hydroxyphenylacetate + CO2 (R01372, EC 1.13.11.27). Catalysed by 4-hydroxyphenylpyruvate dioxygenase: hppD.
- Phenylacetic acid <=> Phenylacetaldehyde. Phenylacetaldehyde + NAD+ + H2O <=> Phenylacetic acid + NADH + H+ (R02536, EC 1.2.1.39). Catalysed by phenylacetaldehyde dehydrogenase: C7W88_19050, C7W88_19265.
- 2,5-Dihydroxybenzoate <=> Maleylpyruvate. 2,5-Dihydroxybenzoate + Oxygen <=> Maleylpyruvate (R02656, EC 1.13.11.4). Catalysed by gentisate 1,2-dioxygenase: C7W88_16285.
- 3-Fumarylpyruvate <=> Fumarate + Pyruvate. 3-Fumarylpyruvate + H2O <=> Fumarate + Pyruvate (R01085, EC 3.7.1.20). Catalysed by fumarylpyruvate hydrolase: C7W88_16295.
- L-Phenylalanine <=> 2-Phenylacetamide. L-Phenylalanine + Oxygen <=> 2-Phenylacetamide + CO2 (R00698, EC 1.11.1.21). Catalysed by catalase-peroxidase: katG (C7W88_04865).
- 4-Hydroxyphenylacetaldehyde <=> 4-Hydroxyphenylacetate. 4-Hydroxyphenylacetaldehyde + NAD+ + H2O <=> 4-Hydroxyphenylacetate + NADH + H+ (R02695, EC 1.2.1.39). Catalysed by phenylacetaldehyde dehydrogenase: C7W88_19050, C7W88_19265.
- Mandelonitrile <=> Prunasin. Prunasin + H2O <=> Mandelonitrile + D-Glucose (R02558, EC 3.2.1.21). Catalysed by beta-glucosidase: C7W88_00395, C7W88_11420, C7W88_11465, C7W88_20620; beta-glucosidase: C7W88_03600, C7W88_15630.
- Prunasin <=> Amygdalin. Prunasin + D-Glucose <=> Amygdalin + H2O (R02985, EC 3.2.1.21). Catalysed by beta-glucosidase: C7W88_00395, C7W88_11420, C7W88_11465, C7W88_20620; beta-glucosidase: C7W88_03600, C7W88_15630.
- Isoquercitrin <=> Rutin. Rutin + H2O <=> Isoquercitrin + beta-L-Rhamnose (R13063, EC 3.2.1.40). Catalysed by alpha-L-rhamnosidase: C7W88_20610.
- Quercetin <=> Isoquercitrin. Isoquercitrin + H2O <=> Quercetin + beta-D-Glucose (R13065, EC 3.2.1.21). Catalysed by beta-glucosidase: C7W88_00395, C7W88_11420, C7W88_11465, C7W88_20620; beta-glucosidase: C7W88_03600, C7W88_15630.
- Feruloyl-CoA <=> 4-Hydroxy-3-methoxyphenyl-beta-hydroxypropanoyl-CoA. Feruloyl-CoA + H2O <=> 4-Hydroxy-3-methoxyphenyl-beta-hydroxypropanoyl-CoA (R05772, EC 4.1.2.61). Catalysed by feruloyl-CoA hydratase/lyase: C7W88_11060.
- 4-Hydroxy-3-methoxyphenyl-beta-hydroxypropanoyl-CoA <=> 4-Hydroxy-3-methoxy-benzaldehyde. 4-Hydroxy-3-methoxyphenyl-beta-hydroxypropanoyl-CoA <=> 4-Hydroxy-3-methoxy-benzaldehyde + Acetyl-CoA (R05773, EC 4.1.2.61). Catalysed by feruloyl-CoA hydratase/lyase: C7W88_11060.
- 4-Coumaryl alcohol <=> p-Hydroxyphenyl lignin (R04007, EC 1.11.1.21). Catalysed by catalase-peroxidase: katG.
- Coniferyl alcohol <=> Guaiacyl lignin (R02596, EC 1.11.1.21). Catalysed by catalase-peroxidase: katG.
- Sinapyl alcohol <=> Syringyl lignin (R03919, EC 1.11.1.21). Catalysed by catalase-peroxidase: katG.
- Itaconate <=> Itaconyl-CoA. ATP + Itaconate + CoA <=> ADP + Orthophosphate + Itaconyl-CoA (R02404, EC 6.2.1.5). Catalysed by succinyl-CoA synthetase alpha subunit: C7W88_10070, C7W88_15675; succinyl-CoA synthetase beta subunit: C7W88_03865, C7W88_15670.
- GTP <=> GMP. GTP + H2O <=> GMP + Diphosphate (R00426, EC 3.6.1.9). Catalysed by nucleoside triphosphate diphosphatase: C7W88_13345.
- GTP <=> Guanosine 3'-diphosphate 5'-triphosphate. ATP + GTP <=> AMP + Guanosine 3'-diphosphate 5'-triphosphate (R00429, EC 2.7.6.5). Catalysed by GTP diphosphokinase / guanosine-3',5'-bis(diphosphate) 3'-diphosphatase: C7W88_15515.
- Guanosine 3'-diphosphate 5'-triphosphate <=> Guanosine 3',5'-bis(diphosphate). Guanosine 3'-diphosphate 5'-triphosphate + H2O <=> Guanosine 3',5'-bis(diphosphate) + Orthophosphate (R03409, EC 3.6.1.11, 3.6.1.40). Catalysed by exopolyphosphatase / guanosine-5'-triphosphate,3'-diphosphate pyrophosphatase: C7W88_03790, C7W88_15700.
- Guanosine 3',5'-bis(diphosphate) <=> GDP. Guanosine 3',5'-bis(diphosphate) + H2O <=> GDP + Diphosphate (R00336, EC 3.1.7.2). Catalysed by GTP diphosphokinase / guanosine-3',5'-bis(diphosphate) 3'-diphosphatase: C7W88_15515.
- GDP <=> GTP. GTP + Pyruvate <=> GDP + Phosphoenolpyruvate (R00430, EC 2.7.1.40). Catalysed by pyruvate kinase: pyk.
- GTP <=> 3',5'-Cyclic GMP. GTP <=> 3',5'-Cyclic GMP + Diphosphate (R00434, EC 4.6.1.1). Catalysed by adenylate cyclase: C7W88_09230.
- Xanthosine 5'-phosphate <=> Xanthosine. Xanthosine 5'-phosphate + H2O <=> Xanthosine + Orthophosphate (R02719, EC 3.1.3.5). Catalysed by 5'-nucleotidase: C7W88_06410.
- dGTP <=> dGMP. dGTP + H2O <=> dGMP + Diphosphate (R01855, EC 3.6.1.-). Catalysed by XTP/dITP diphosphohydrolase: rdgB (C7W88_13640).
- dGTP <=> Deoxyguanosine. dGTP + H2O <=> Deoxyguanosine + Triphosphate (R01856, EC 3.1.5.1). Catalysed by dGTPase: C7W88_12085, C7W88_21880.
- Deoxyguanosine <=> dGMP. dGMP + H2O <=> Deoxyguanosine + Orthophosphate (R01968, EC 3.1.3.5). Catalysed by 5'-nucleotidase: C7W88_06410.
- Dihydrofolate <=> Folate. Dihydrofolate + NAD+ <=> Folate + NADH + H+ (R02235, EC 1.5.1.3). Catalysed by dihydrofolate reductase: C7W88_04070.
- Folate <=> Tetrahydrofolate. Tetrahydrofolate + 2 NAD+ <=> Folate + 2 NADH + 2 H+ (R00937, EC 1.5.1.3). Catalysed by dihydrofolate reductase: C7W88_04070.
- Tetrahydrofolate <=> 10-Formyltetrahydrofolate. 10-Formyltetrahydrofolate + H2O <=> Formate + Tetrahydrofolate (R00944, EC 3.5.1.10). Catalysed by formyltetrahydrofolate deformylase: purU (C7W88_07705), purU (C7W88_16160).
- Folinic acid <=> 5,10-Methenyltetrahydrofolate. ATP + Folinic acid + H+ <=> ADP + Orthophosphate + 5,10-Methenyltetrahydrofolate (R02301, EC 6.3.3.2). Catalysed by 5-formyltetrahydrofolate cyclo-ligase: C7W88_13140.
- Tetrahydrofolate <=> 10-Formyltetrahydrofolate. L-Methionyl-tRNA + 10-Formyltetrahydrofolate <=> Tetrahydrofolate + N-Formylmethionyl-tRNA (R03940, EC 2.1.2.9). Catalysed by methionyl-tRNA formyltransferase: C7W88_07520.
- Tetrahydrofolate <=> 5,10-Methenyltetrahydrofolate. 5'-Phosphoribosylglycinamide + 5,10-Methenyltetrahydrofolate + H2O <=> 5'-Phosphoribosyl-N-formylglycinamide + Tetrahydrofolate (R04326, EC 2.1.2.2). Catalysed by phosphoribosylglycinamide formyltransferase 1: C7W88_01600.
- Folate <=> Tetrahydrofolate. Tetrahydrofolate + 2 NADP+ <=> Folate + 2 NADPH + 2 H+ (R00940, EC 1.5.1.3). Catalysed by dihydrofolate reductase: C7W88_04070.
- Dihydrofolate <=> Folate. Dihydrofolate + NADP+ <=> Folate + NADPH + H+ (R02236, EC 1.5.1.3). Catalysed by dihydrofolate reductase: C7W88_04070.
- L-Methionine <=> Methanethiol. O-Acetyl-L-homoserine + Methanethiol <=> L-Methionine + Acetate (R00651, EC 2.5.1.49). Catalysed by O-acetylhomoserine (thiol)-lyase: C7W88_08285.
- Thiosulfate <=> Sulfite. Thiosulfate + Cyanide ion <=> Sulfite + Thiocyanate (R01931, EC 2.8.1.1). Catalysed by thiosulfate/3-mercaptopyruvate sulfurtransferase: C7W88_15150.
- AMP <=> Adenine. AMP + H2O <=> Adenine + D-Ribose 5-phosphate (R00182, EC 3.2.2.4). Catalysed by AMP nucleosidase: C7W88_10530.
- Adenosine <=> Adenine. Adenosine + Orthophosphate <=> Adenine + alpha-D-Ribose 1-phosphate (R01561, EC 2.4.2.1). Catalysed by purine-nucleoside/S-methyl-5'-thioadenosine phosphorylase / adenosine deaminase: pgeF.
- AMP <=> Adenine. AMP + Diphosphate <=> Adenine + 5-Phospho-alpha-D-ribose 1-diphosphate (R00190, EC 2.4.2.7). Catalysed by adenine phosphoribosyltransferase: C7W88_03175.
- ATP <=> AMP. ATP + H2O <=> AMP + Diphosphate (R00087, EC 3.6.1.9). Catalysed by nucleoside triphosphate diphosphatase: C7W88_13345.
- ATP <=> 3',5'-Cyclic AMP. ATP <=> 3',5'-Cyclic AMP + Diphosphate (R00089, EC 4.6.1.1). Catalysed by adenylate cyclase: C7W88_09230.
- 3',5'-Cyclic AMP <=> AMP. 3',5'-Cyclic AMP + H2O <=> AMP (R00191, EC 3.1.4.53). Catalysed by 3',5'-cyclic-AMP phosphodiesterase: C7W88_06665.
- dATP <=> dADP. dATP + Pyruvate <=> dADP + Phosphoenolpyruvate (R01138, EC 2.7.1.40). Catalysed by pyruvate kinase: pyk.
- dADP <=> dAMP. ATP + dAMP <=> ADP + dADP (R01547, EC 2.7.4.3). Catalysed by adenylate kinase: C7W88_08955.
- dAMP <=> Deoxyadenosine. dAMP + H2O <=> Deoxyadenosine + Orthophosphate (R02088, EC 3.1.3.5). Catalysed by 5'-nucleotidase: C7W88_06410.
- Methanesulfonic acid <=> Sulfite. Methanesulfonic acid + Reduced FMN + Oxygen <=> FMN + Sulfite + H2O + Formaldehyde (R10206, EC 1.14.14.34, 1.14.14.5). Catalysed by alkanesulfonate monooxygenase: C7W88_19255.
- L-Methionine <=> Methanethiol. L-Methionine + H2O <=> Methanethiol + Ammonia + 2-Oxobutanoate (R00654, EC 4.4.1.11). Catalysed by methionine-gamma-lyase: C7W88_19875.
- L-Methionine <=> L-Methionine S-oxide. L-Methionine + Thioredoxin disulfide + H2O <=> L-Methionine S-oxide + Thioredoxin (R02025, EC 1.8.4.14). Catalysed by L-methionine (R)-S-oxide reductase: C7W88_05470.
- Phytyl diphosphate <=> Geranylgeranyl diphosphate. Geranylgeranyl diphosphate + 3 H+ + 3 NADPH <=> Phytyl diphosphate + 3 NADP+ (R02063, EC 1.3.1.83). Catalysed by geranylgeranyl diphosphate/geranylgeranyl-bacteriochlorophyllide a reductase: C7W88_00530.
- 1-(5'-Phosphoribosyl)-5-amino-4-imidazolecarboxamide <=> 5-Amino-4-imidazolecarboxyamide. 1-(5'-Phosphoribosyl)-5-amino-4-imidazolecarboxamide + Diphosphate <=> 5-Amino-4-imidazolecarboxyamide + 5-Phospho-alpha-D-ribose 1-diphosphate (R04378, EC 2.4.2.7). Catalysed by adenine phosphoribosyltransferase: C7W88_03175.
- all-trans-Neurosporene <=> Chloroxanthin. all-trans-Neurosporene + H2O <=> Chloroxanthin (R07532, EC 4.2.1.131). Catalysed by carotenoid 1,2-hydratase: C7W88_00460.
- Chloroxanthin <=> 3,4-Dihydrospheroidene. Chloroxanthin + S-Adenosyl-L-methionine <=> 3,4-Dihydrospheroidene + S-Adenosyl-L-homocysteine (R07533, EC 2.1.1.210). Catalysed by demethylspheroidene O-methyltransferase: C7W88_00470.
- Demethylspheroidene <=> Spheroidene. Demethylspheroidene + S-Adenosyl-L-methionine <=> Spheroidene + S-Adenosyl-L-homocysteine (R07535, EC 2.1.1.210). Catalysed by demethylspheroidene O-methyltransferase: C7W88_00470.
- Spheroidene <=> Hydroxyspheroidene. Spheroidene + H2O <=> Hydroxyspheroidene (R07536, EC 4.2.1.131). Catalysed by carotenoid 1,2-hydratase: C7W88_00460.
- Spheroidenone <=> Hydroxyspheroidenone. Spheroidenone + H2O <=> Hydroxyspheroidenone (R07539, EC 4.2.1.131). Catalysed by carotenoid 1,2-hydratase: C7W88_00460.
- Dimethylallyl diphosphate <=> tRNA containing 6-isopentenyladenosine. Dimethylallyl diphosphate + tRNA adenine <=> Diphosphate + tRNA containing 6-isopentenyladenosine (R01122, EC 2.5.1.75). Catalysed by tRNA dimethylallyltransferase: C7W88_14270.
- 3-Methyl-2-oxobutanoic acid <=> [Dihydrolipoyllysine-residue (2-methylpropanoyl)transferase] S-(2-methylpropanoyl)dihydrolipoyllysine. 3-Methyl-2-oxobutanoic acid + Enzyme N6-(lipoyl)lysine <=> [Dihydrolipoyllysine-residue (2-methylpropanoyl)transferase] S-(2-methylpropanoyl)dihydrolipoyllysine + CO2 (R01701, EC 1.2.4.4). Catalysed by 2-oxoisovalerate dehydrogenase E1 component subunit alpha: C7W88_13095, C7W88_18090; 2-oxoisovalerate dehydrogenase E1 component subunit beta: C7W88_13100; 2-oxoisovalerate dehydrogenase E1 component: C7W88_00895.
- 2-Oxobutanoate <=> 2-(alpha-Hydroxypropyl)thiamine diphosphate. 2-Oxobutanoate + Thiamin diphosphate <=> 2-(alpha-Hydroxypropyl)thiamine diphosphate + CO2 (R10996, EC 1.2.4.4). Catalysed by 2-oxoisovalerate dehydrogenase E1 component subunit alpha: C7W88_13095, C7W88_18090; 2-oxoisovalerate dehydrogenase E1 component subunit beta: C7W88_13100; 2-oxoisovalerate dehydrogenase E1 component: C7W88_00895.
- 2-(alpha-Hydroxypropyl)thiamine diphosphate <=> Enzyme N6-(S-propyldihydrolipoyl)lysine. 2-(alpha-Hydroxypropyl)thiamine diphosphate + Enzyme N6-(lipoyl)lysine <=> Enzyme N6-(S-propyldihydrolipoyl)lysine + Thiamin diphosphate (R10997, EC 1.2.4.4). Catalysed by 2-oxoisovalerate dehydrogenase E1 component subunit alpha: C7W88_13095, C7W88_18090; 2-oxoisovalerate dehydrogenase E1 component subunit beta: C7W88_13100; 2-oxoisovalerate dehydrogenase E1 component: C7W88_00895.
- (S)-3-Methyl-2-oxopentanoic acid <=> [Dihydrolipoyllysine-residue (2-methylpropanoyl)transferase] S-(2-methylbutanoyl)dihydrolipoyllysine. (S)-3-Methyl-2-oxopentanoic acid + Enzyme N6-(lipoyl)lysine <=> [Dihydrolipoyllysine-residue (2-methylpropanoyl)transferase] S-(2-methylbutanoyl)dihydrolipoyllysine + CO2 (R04225, EC 1.2.4.4). Catalysed by 2-oxoisovalerate dehydrogenase E1 component subunit alpha: C7W88_13095, C7W88_18090; 2-oxoisovalerate dehydrogenase E1 component subunit beta: C7W88_13100; 2-oxoisovalerate dehydrogenase E1 component: C7W88_00895.
- (S)-2-Methylbutanoyl-CoA <=> [Dihydrolipoyllysine-residue (2-methylpropanoyl)transferase] S-(2-methylbutanoyl)dihydrolipoyllysine. (S)-2-Methylbutanoyl-CoA + Enzyme N6-(dihydrolipoyl)lysine <=> CoA + [Dihydrolipoyllysine-residue (2-methylpropanoyl)transferase] S-(2-methylbutanoyl)dihydrolipoyllysine (R03174, EC 2.3.1.168). Catalysed by 2-oxoisovalerate dehydrogenase E2 component (dihydrolipoyl transacylase): C7W88_18080.
- alpha-D-Glucose <=> D-Fructose (R00878, EC 5.3.1.5). Catalysed by xylose isomerase: xylA (C7W88_19890).
- D-Fructose 1-phosphate <=> Glycerone phosphate. D-Fructose 1-phosphate <=> Glycerone phosphate + D-Glyceraldehyde (R02568, EC 4.1.2.13). Catalysed by fructose-bisphosphate aldolase, class I: C7W88_13175.
- D-Mannose <=> D-Mannose 6-phosphate. Protein N(pi)-phospho-L-histidine + D-Mannose <=> Protein histidine + D-Mannose 6-phosphate (R02630, EC 2.7.1.191). Catalysed by mannose PTS system EIIA component: C7W88_07475.
- alpha-D-Glucose <=> beta-D-Glucose (R01602, EC 5.1.3.3). Catalysed by aldose 1-epimerase: C7W88_19935, C7W88_21250.
- alpha-D-Glucose <=> Dextrin. Dextrin + H2O <=> D-Glucose + Dextrin (R01791, EC 3.2.1.10). Catalysed by oligo-1,6-glucosidase: C7W88_09420.
- CTP <=> CMP. CTP + H2O <=> CMP + Diphosphate (R00515, EC 3.6.1.9, 3.6.1.-). Catalysed by nucleoside triphosphate diphosphatase: C7W88_13345; nucleoside triphosphate pyrophosphatase: maf (C7W88_00830).
- CMP <=> Cytidine. CMP + H2O <=> Cytidine + Orthophosphate (R00511, EC 3.1.3.5). Catalysed by 5'-nucleotidase: C7W88_06410.
- Cytidine <=> Uridine. Cytidine + H2O <=> Uridine + Ammonia (R01878, EC 3.5.4.5). Catalysed by cytidine deaminase: C7W88_05395.
- CDP <=> CMP. ATP + CMP <=> ADP + CDP (R00512, EC 2.7.4.25). Catalysed by CMP/dCMP kinase: C7W88_09235.
- dCTP <=> dUTP. dCTP + H2O <=> dUTP + Ammonia (R02325, EC 3.5.4.13). Catalysed by dCTP deaminase: C7W88_05390.
- dUDP <=> dUMP. ATP + dUMP <=> ADP + dUDP (R02098, EC 2.7.4.9). Catalysed by dTMP kinase: tmk.
- L-Serine <=> 5,10-Methylenetetrahydromethanopterin. L-Serine + 5,6,7,8-Tetrahydromethanopterin <=> 5,10-Methylenetetrahydromethanopterin + Glycine + H2O (R09099, EC 2.1.2.1). Catalysed by glycine hydroxymethyltransferase: glyA.
- N-Acetyl-D-glucosamine <=> N-Acetyl-alpha-D-glucosamine 1-phosphate. N-Acetyl-D-glucosamine + ATP <=> N-Acetyl-alpha-D-glucosamine 1-phosphate + ADP (R08968, EC 2.7.1.162, 2.7.1.-). Catalysed by N-acetylmuramate 1-kinase: C7W88_12605.
- Chitobiose <=> N-Acetyl-D-glucosamine. Chitobiose + H2O <=> 2 N-Acetyl-D-glucosamine (R00022, EC 3.2.1.52). Catalysed by beta-N-acetylhexosaminidase: C7W88_09570.
- Uroporphyrinogen I <=> Coproporphyrinogen I. Uroporphyrinogen I <=> Coproporphyrinogen I + 4 CO2 (R04972, EC 4.1.1.37). Catalysed by uroporphyrinogen decarboxylase: C7W88_05540, C7W88_16640.
- Protoporphyrin <=> Magnesium protoporphyrin. ATP + Protoporphyrin + Magnesium cation + H2O <=> ADP + Orthophosphate + Magnesium protoporphyrin + 2 H+ (R03877, EC 6.6.1.1). Catalysed by magnesium chelatase subunit D: C7W88_00450; magnesium chelatase subunit I: bchI (C7W88_00445).
- Magnesium protoporphyrin <=> Magnesium protoporphyrin monomethyl ester. S-Adenosyl-L-methionine + Magnesium protoporphyrin <=> S-Adenosyl-L-homocysteine + Magnesium protoporphyrin monomethyl ester (R04237, EC 2.1.1.11). Catalysed by magnesium-protoporphyrin O-methyltransferase: C7W88_00580.
- Links NADPH + Magnesium protoporphyrin monomethyl ester and NADP+ + Divinylprotochlorophyllide. Magnesium protoporphyrin monomethyl ester + 3 NADPH + 3 H+ + 3 Oxygen <=> Divinylprotochlorophyllide + 3 NADP+ + 5 H2O (R10068, EC 1.14.13.81). Catalysed by magnesium-protoporphyrin IX monomethyl ester (oxidative) cyclase: acsF (C7W88_00610).
- Protochlorophyllide <=> Chlorophyllide. Chlorophyllide + Oxidized ferredoxin + 2 ADP + 2 Orthophosphate <=> Protochlorophyllide + Reduced ferredoxin + 2 ATP + 2 H2O (R06282, EC 1.3.7.7). Catalysed by light-independent protochlorophyllide reductase subunit L: C7W88_00575; light-independent protochlorophyllide reductase subunit N: C7W88_00560; light-independent protochlorophyllide reductase subunit B: C7W88_00565.
- Heme <=> Heme O. Heme + H2O + trans,trans-Farnesyl diphosphate <=> Heme O + Diphosphate (R07411, EC 2.5.1.141). Catalysed by heme o synthase: C7W88_01515.
- Heme O <=> Heme A. Heme O + H2O + 2 Acceptor <=> Heme A + 2 Reduced acceptor (R07412, EC 1.17.99.9). Catalysed by heme a synthase: C7W88_04240.
- L-Proline <=> Hydroxyproline. L-Proline + 2-Oxoglutarate + Oxygen <=> Hydroxyproline + Succinate + CO2 (R01252, EC 1.14.11.2). Catalysed by prolyl 4-hydroxylase: C7W88_10360, C7W88_14770.
- Hydroxyproline <=> L-1-Pyrroline-3-hydroxy-5-carboxylate. Hydroxyproline + NAD+ <=> L-1-Pyrroline-3-hydroxy-5-carboxylate + NADH + H+ (R03291, EC 1.5.1.2). Catalysed by pyrroline-5-carboxylate reductase: C7W88_09840.
- Hydroxyproline <=> L-1-Pyrroline-3-hydroxy-5-carboxylate. Hydroxyproline + NADP+ <=> L-1-Pyrroline-3-hydroxy-5-carboxylate + NADPH + H+ (R03293, EC 1.5.1.2). Catalysed by pyrroline-5-carboxylate reductase: C7W88_09840.
- alpha-D-Ribose 1-phosphate <=> D-Ribose 5-phosphate (R01057, EC 5.4.2.2). Catalysed by phosphoglucomutase: C7W88_11000.
- UMP <=> UTP. UTP + H2O <=> UMP + Diphosphate (R00662, EC 3.6.1.9, 3.6.1.-). Catalysed by nucleoside triphosphate diphosphatase: C7W88_13345; nucleoside triphosphate pyrophosphatase: maf.
- UMP <=> Uridine. UMP + H2O <=> Uridine + Orthophosphate (R00963, EC 3.1.3.5). Catalysed by 5'-nucleotidase: C7W88_06410.
- Thiamin diphosphate <=> Thiamin triphosphate. Thiamin diphosphate + ADP <=> Thiamin triphosphate + AMP (R11319, EC 2.7.4.3). Catalysed by adenylate kinase: C7W88_08955.
- Inositol 1-phosphate <=> myo-Inositol. Inositol 1-phosphate + H2O <=> myo-Inositol + Orthophosphate (R01185, EC 3.1.3.25). Catalysed by myo-inositol-1(or 4)-monophosphatase: C7W88_13210.
- 2,4,6/3,5-Pentahydroxycyclohexanone <=> 3D-3,5/4-Trihydroxycyclohexane-1,2-dione. 2,4,6/3,5-Pentahydroxycyclohexanone <=> 3D-3,5/4-Trihydroxycyclohexane-1,2-dione + H2O (R02782, EC 4.2.1.44). Catalysed by inosose dehydratase: C7W88_00690.
